One subsystem of KBase model GCF_000092565.1, a genome-scale metabolic model of Leptospira interrogans serovar Lai str. 56601: 12 reactions and 18 genes.
The model file names no subsystems; reactions are grouped by the subsystem or pathway that their identifiers have in BiGG, VMH, KEGG or MetaCyc, so a group may be only a fragment of its pathway.

1. (2S,3S)-3-hydroxy-2-methylbutanoyl-CoA:NAD+ oxidoreductase, EC 1.1.1.178, 1.1.1.35
   NAD + 2-methyl-3-hydroxy-butyryl-CoA <-> NADH + H+ + 2-Methylacetoacetyl-CoA  (cytosol)
   Genes: LA_4138

2. acetyl-CoA:propanoyl-CoA 2-C-acetyltransferase, EC 2.3.1.16, 2.3.1.9
   Acetyl-CoA + Propionyl-CoA <-> CoA + 2-Methylacetoacetyl-CoA  (cytosol)
   Genes: LA_4139 and LA_3135 and LA_0457

3. L-Isoleucine:2-oxoglutarate aminotransferase, EC 2.6.1.42
   2-Oxoglutarate + L-Isoleucine <-> L-Glutamate + 3MOP  (cytosol)
   Genes: LA_4360

4. L-Valine:2-oxoglutarate aminotransferase, EC 2.6.1.42, 2.6.1.6
   2-Oxoglutarate + L-Valine <-> L-Glutamate + 3-Methyl-2-oxobutanoate  (cytosol)
   Genes: LA_4360

5. L-Leucine:2-oxoglutarate aminotransferase, EC 2.6.1.42, 2.6.1.6, 2.6.1.67
   2-Oxoglutarate + L-Leucine <-> L-Glutamate + 4MOP  (cytosol)
   Genes: LA_4360

6. (S)-3-Hydroxyisobutyryl-CoA hydro-lyase, EC 4.2.1.17
   H2O + Methacrylyl-CoA <-> (S)-3-Hydroxyisobutyryl-CoA  (cytosol)
   Genes: LA_1032 and LA_0073 and LA_1198 and LA_2265 and LA_0918 and LA_3644 and LA_3366

7. (2S,3S)-3-Hydroxy-2-methylbutanoyl-CoA hydro-liase, EC 4.2.1.17
   2-methyl-3-hydroxy-butyryl-CoA <-> H2O + Tiglyl-CoA  (cytosol)
   Genes: LA_1032 and LA_0073 and LA_1198 and LA_2265 and LA_0918 and LA_3644 and LA_3366

8. Methylmalonyl-CoA epimerase, EC 5.1.99.1
   L-methylmalonyl-CoA <-> D-methylmalonyl-CoA  (cytosol)
   Genes: LA_1417

9. 3-Methylbutanoyl-CoA:(acceptor) 2,3-oxidoreductase, EC 1.3.8.4, 1.3.99.10, 1.3.99.3
   FADH2 + Dimethylacryloyl-CoA -> FAD + H+ + Isovaleryl-CoA  (cytosol)
   Genes: LA_3627 and LA_0414 and LA_3143

10. (R)-Methylmalonyl-CoA CoA-carbonylmutase, EC 5.4.99.2
   L-methylmalonyl-CoA <-> Succinyl-CoA  (cytosol)
   Genes: LA_2956

11. 3-Methylcrotonoyl-CoA:carbon-dioxide ligase (ADP-forming), EC 6.4.1.4
   ATP + H2CO3 + Dimethylacryloyl-CoA <-> ADP + Phosphate + H+ + 3-Methylglutaconyl-CoA  (cytosol)
   Genes: LA_3803

12. (S)-3-Hydroxy-3-methylglutaryl-CoA hydro-lyase (trans-3-methylglutaconyl-CoA-forming), EC 4.2.1.18
   HMG-CoA -> H2O + 3-Methylglutaconyl-CoA  (cytosol)

Subsystem: Valine, leucine and isoleucine degradation